A KEGG organism pathway
Organism: Haloarcula marismortui ATCC 43049 (Prokaryotes > Archaea > Methanobacteriota > Haloarcula)
The steps and any description are KEGG's general ones. This genome's genes are matched to them by orthology.

[Reactions]
- 1-Hydroxymethylnaphthalene => 1-Naphthaldehyde. 1-Hydroxymethylnaphthalene + NAD+ <=> 1-Naphthaldehyde + NADH + H+ (R06917, EC 1.1.1.1). Catalysed by alcohol dehydrogenase: adh5 (rrnAC1975), adh14 (rrnAC2172), adh7 (pNG7103), adhC (pNG7314), adh3 (rrnAC0191); alcohol dehydrogenase, propanol-preferring: adh4 (rrnAC1402).
- (2-Naphthyl)methanol => 2-Naphthaldehyde. (2-Naphthyl)methanol + NAD+ <=> 2-Naphthaldehyde + NADH + H+ (R06927, EC 1.1.1.1). Catalysed by alcohol dehydrogenase: adh5, adh14, adh7, adhC, adh3; alcohol dehydrogenase, propanol-preferring: adh4.

This pathway is Naphthalene degradation - Haloarcula marismortui ATCC 43049.
KEGG pathway hma00626
Class: Metabolism > Xenobiotics biodegradation and metabolism
